Transport, periplasmatic in Escherichia coli str. K-12 substr. MG1655
Subsystem of Published model iAF1260, a genome-scale metabolic model of Escherichia coli str. K-12 substr. MG1655. It holds 4 reactions and 2 genes.
The model file names no subsystems; reactions are grouped by the subsystem or pathway that their identifiers have in BiGG, VMH, KEGG or MetaCyc, so a group may be only a fragment of its pathway.

reaction | equation | compartment | EC | gene rule | PMID
CYTDt2rpp: cytidine transport in via proton symport, reversible (periplasm) | Cytidine [periplasm] + H+ [periplasm] <=> Cytidine [cytosol] + H+ [cytosol] | several | - | xapB | -
THMDt2rpp: thymidine transport in via proton symport, reversible (periplasm) | H+ [periplasm] + Thymidine [periplasm] <=> H+ [cytosol] + Thymidine [cytosol] | several | - | xapB | -
URAt2rpp: uracil transport in via proton symport, reversible (periplasm) | H+ [periplasm] + Uracil [periplasm] <=> H+ [cytosol] + Uracil [cytosol] | several | - | rutG | -
URIt2rpp: uridine transport in via proton symport, reversible (periplasm) | H+ [periplasm] + Uridine [periplasm] <=> H+ [cytosol] + Uridine [cytosol] | several | - | xapB | -

Genes: xapB, rutG